Pentose and glucuronate interconversions in Staphylococcus aureus subsp aureus 21201
Subsystem of AGORA2 Staphylococcus aureus subsp aureus 21201, a genome-scale metabolic model of Staphylococcus aureus subsp aureus 21201, version 2.01. It holds 3 reactions and 3 genes.

reaction | equation | compartment | EC | gene rule | PMID
ABTOXy: L-arabinitol:NADP oxidoreductase | L-arabinitol + NADP+ <-> L-arabinose + H+ + NADPH | cytosol | 1.1.1.21 | SA21201_RS07260 or SA21201_RS04710 | -
RB5PE: L-ribulose-5-phosphate 3-epimerase | L-Ribulose 5-phosphate <-> L-Xylulose 5-phosphate | cytosol | 5.1.3.22, 5.-.-.- | 904731.3.95_38.peg | -
UDPGDr: UDPglucoseNAD+ oxidoreductase | H2O + 2 NAD+ + UDPglucose <-> 3 H+ + 2 NADH + UDP-D-glucuronate | cytosol | 1.1.1.22 | - | -